SRR9206346.asm1 (Gibbons-Lab/2021_microbiome_course_data): Cofactor and Prosthetic Group Biosynthesis
Organism: an organism or community that the file does not name
90 reactions and 77 genes.
The model file names no subsystems; reactions are grouped by the subsystem or pathway that their identifiers have in BiGG, VMH, KEGG or MetaCyc, so a group may be only a fragment of its pathway.

- 4-amino-4-deoxychorismate -> 4-Aminobenzoate + H+ + Pyruvate in the cytosol. 4-aminobenzoate synthase (EC 4.1.3.38), encoded by k141_14_104 or k141_42_6. Rhea 16201, 16202; KEGG R05553; MetaNetX MNXR95436.
- 4-Aminobenzoate + 6-hydroxymethyl-dihydropterin pyrophosphate -> Dihydropteroate + Diphosphate in the cytosol. Dihydropteroate synthase (EC 2.5.1.15), encoded by k141_72_204. Rhea 19949, 19950; KEGG R03067; MetaNetX MNXR140085.
- ATP + Dihydropteroate + L-Glutamate -> ADP + 7,8-Dihydrofolate + H+ + Phosphate in the cytosol. Dihydrofolate synthase (EC 6.3.2.12, 6.3.2.17), encoded by k141_75_297. Rhea 23584, 23585; KEGG R02237; MetaNetX MNXR140043.
- 7,8-Dihydrofolate + H+ + NADPH <-> NADP+ + 5,6,7,8-Tetrahydrofolate in the cytosol. Dihydrofolate reductase (EC 1.5.1.3), encoded by k141_18_57 or k141_24_133 or k141_24_134 or k141_72_204. Rhea 15009, 15010; KEGG R00939; MetaNetX MNXR97401.
- Glyceraldehyde 3-phosphate + H+ + Pyruvate -> CO2 + 1-deoxy-D-xylulose 5-phosphate in the cytosol. 1-deoxy-D-xylulose 5-phosphate synthase (EC 2.2.1.7), encoded by k141_75_185. Rhea 12605, 12606; KEGG R05636; MetaNetX MNXR97831.
- 1-deoxy-D-xylulose 5-phosphate + H+ + NADPH -> 2-C-methyl-D-erythritol 4-phosphate + NADP+ in the cytosol. 1-deoxy-D-xylulose reductoisomerase (EC 1.1.1.267), encoded by k141_72_190. Rhea 13717, 13718; KEGG R05688; MetaNetX MNXR97830.
- 2-C-methyl-D-erythritol 4-phosphate + CTP + H+ -> 4-(cytidine 5'-diphospho)-2-C-methyl-D-erythritol + Diphosphate in the cytosol. 2-C-methyl-D-erythritol 4-phosphate cytidylyltransferase (EC 2.7.7.60), encoded by k141_37_20. Rhea 13429, 13430; KEGG R05633; MetaNetX MNXR96807.
- 4-(cytidine 5'-diphospho)-2-C-methyl-D-erythritol + ATP -> 2-phospho-4-(cytidine 5'-diphospho)-2-C-methyl-D-erythritol + ADP + H+ in the cytosol. 4-(cytidine 5'-diphospho)-2-C-methyl-D-erythritol kinase (EC 2.7.1.148), encoded by k141_37_37. Rhea 18437, 18438; KEGG R05634; MetaNetX MNXR96558.
- 2-phospho-4-(cytidine 5'-diphospho)-2-C-methyl-D-erythritol -> 2-C-methyl-D-erythritol 2,4-cyclodiphosphate + CMP in the cytosol. 2-C-methyl-D-erythritol 2,4-cyclodiphosphate synthase (EC 4.6.1.12), encoded by k141_78_9. Rhea 23864, 23865; KEGG R05637; MetaNetX MNXR101424.
- 2-C-methyl-D-erythritol 2,4-cyclodiphosphate + NADH -> 1-hydroxy-2-methyl-2-(E)-butenyl 4-diphosphate + H2O + NAD+ in the cytosol. 2C-methyl-D-erythritol 2,4 cyclodiphosphate dehydratase, encoded by k141_75_218. MetaNetX MNXR101448.
- 1-hydroxy-2-methyl-2-(E)-butenyl 4-diphosphate + H+ + NADH -> Dimethylallyl diphosphate + H2O + NAD+ in the cytosol. 1-hydroxy-2-methyl-2-(E)-butenyl 4-diphosphate reductase (dmpp) (EC 1.17.1.2), encoded by k141_43_121 or k141_75_302. MetaNetX MNXR97524.
- Dimethylallyl diphosphate + Isopentenyl diphosphate -> Geranyl diphosphate + Diphosphate in the cytosol. Dimethylallyltranstransferase (EC 2.5.1.1), encoded by k141_59_195 or k141_75_227. Rhea 22408, 22409; KEGG R01658; MetaNetX MNXR97512.
- Geranyl diphosphate + Isopentenyl diphosphate -> Farnesyl diphosphate + Diphosphate in the cytosol. Geranyltranstransferase (EC 2.5.1.10), encoded by k141_50_15 or k141_59_195 or k141_75_227. Rhea 19361, 19362; KEGG R02003; MetaNetX MNXR99634.
- Farnesyl diphosphate + 5 Isopentenyl diphosphate -> All-trans-Octaprenyl diphosphate + 5 Diphosphate in the cytosol. Octaprenyl pyrophosphate synthase (EC 2.5.1.90), encoded by k141_59_195. Rhea 27798, 27799; KEGG R09248; MetaNetX MNXR102153.
- 1,4-Dihydroxy-2-naphthoate + H+ + All-trans-Octaprenyl diphosphate -> 2-Demethylmenaquinol 8 + CO2 + Diphosphate in the cytosol. 1,4-dihydroxy-2-naphthoate octaprenyltransferase (EC 2.5.1.74), encoded by k141_49_71 and k141_59_185. Rhea 30099, 30100; MetaNetX MNXR97408.
- 2-Demethylmenaquinol 8 + S-Adenosyl-L-methionine -> S-Adenosyl-L-homocysteine + H+ + Menaquinol 8 in the cytosol. S-adenosylmethione:2-demthylmenaquinole methyltransferase (menaquinone 8) (EC 2.1.1.163), encoded by k141_59_88. Rhea 30063, 30064; MetaNetX MNXR95819.
- 4-Hydroxybenzoate + All-trans-Octaprenyl diphosphate -> 3-Octaprenyl-4-hydroxybenzoate + Diphosphate in the cytosol. Hydroxybenzoate octaprenyltransferase (EC 2.5.1.39), encoded by k141_49_71. Rhea 27782, 27783; KEGG R05615; MetaNetX MNXR100566.
- 3-Octaprenyl-4-hydroxybenzoate + H+ -> 2-Octaprenylphenol + CO2 in the cytosol. Octaprenyl-hydroxybenzoate decarboxylase (EC 4.1.1.98), encoded by k141_17_23 or k141_59_185. Rhea 27778, 27779; KEGG R04986; MetaNetX MNXR102201.
- 2-Octaprenylphenol + 0.5 O2 -> 2-Octaprenyl-6-hydroxyphenol in the cytosol. 2-Octaprenylphenol hydroxylase, no gene assigned. MetaNetX MNXR102203.
- Farnesyl diphosphate + 8 Isopentenyl diphosphate + H+ -> 8 Diphosphate + Undecaprenyl diphosphate in the cytosol. Undecaprenyl diphosphate synthase (EC 2.5.1.31), encoded by k141_50_15 or (k141_50_15 and k141_59_195). MetaNetX MNXR105043.
- 1-hydroxy-2-methyl-2-(E)-butenyl 4-diphosphate + H+ + NADH -> H2O + Isopentenyl diphosphate + NAD+ in the cytosol. 1-hydroxy-2-methyl-2-(E)-butenyl 4-diphosphate reductase (ipdp) (EC 1.17.1.2), encoded by k141_43_121 or k141_75_302. MetaNetX MNXR100874.
- 1-deoxy-D-xylulose 5-phosphate + NAD+ + O-Phospho-4-hydroxy-L-threonine -> CO2 + 2 H2O + H+ + NADH + Pyridoxine 5'-phosphate + Phosphate in the cytosol. Pyridoxine 5'-phosphate synthase, encoded by k141_50_17 or k141_75_11. MetaNetX MNXR102439.
- NAD+ + Pyridoxine 5'-phosphate -> H+ + NADH + Pyridoxal 5'-phosphate in the cytosol. Pyridoxine 5'-phosphate oxidase (anaerboic, no gene assigned. MetaNetX MNXR102437.
- D-Alanine + Pyridoxal 5'-phosphate -> Pyridoxamine 5'-phosphate + Pyruvate in the cytosol. D-alanine transaminase, encoded by k141_18_58. Rhea 28562, 28563; KEGG R01147; MetaNetX MNXR95697.
- L-Alanine + Pyridoxal 5'-phosphate -> Pyridoxamine 5'-phosphate + Pyruvate in the cytosol. Alanine transaminase, encoded by k141_18_58. Rhea 30023, 30024; MetaNetX MNXR95699.
- Glyceraldehyde 3-phosphate + L-Glutamine + D-Ribulose 5-phosphate <-> L-Glutamate + 3 H2O + H+ + Phosphate + Pyridoxal 5'-phosphate in the cytosol. Pyridoxal 5-phosphate synthase (EC 4.3.3.6), no gene assigned. KEGG R07456; MetaNetX MNXR103369.
- ATP + L-Glutamate + TRNA (Glu) -> AMP + L-Glutamyl-tRNA(Glu) + Diphosphate in the cytosol. Glutamyl-tRNA synthetase (EC 6.1.1.17, 6.1.1.24), encoded by k141_36_19 or k141_36_35. KEGG R05578; MetaNetX MNXR100295.
- L-Glutamyl-tRNA(Glu) + H+ + NADPH -> L-Glutamate 1-semialdehyde + NADP+ + TRNA (Glu) in the cytosol. Glutamyl-tRNA reductase (EC 1.2.1.70), no gene assigned. KEGG R04109; MetaNetX MNXR100294.
- L-Glutamate 1-semialdehyde + H2O + NADP+ -> L-Glutamate + 2 H+ + NADPH in the cytosol. GSEALD, no gene assigned.
- L-Glutamate + 2-Oxo-3-hydroxy-4-phosphobutanoate <-> 2-Oxoglutarate + O-Phospho-4-hydroxy-L-threonine in the cytosol. O-Phospho-4-hydroxy-L-threonine:2-oxoglutarate aminotransferase (EC 2.6.1.52), encoded by k141_49_160. Rhea 16573, 16574; KEGG R05085; MetaNetX MNXR102169.
- 2-Oxoglutarate + H+ + Isochorismate -> 2-succinyl-5-enolpyruvyl-6-hydroxy-3-cyclohexene-1-carboxylate + CO2 in the cytosol. 2-succinyl-5-enolpyruvyl-6-hydroxy-3-cyclohexene-1-carboxylate synthase (EC 2.2.1.9), no gene assigned. Rhea 25593, 25594; KEGG R08165; MetaNetX MNXR104329.
- 2-succinyl-5-enolpyruvyl-6-hydroxy-3-cyclohexene-1-carboxylate -> 2-Succinyl-6-hydroxy-2,4-cyclohexadiene-1-carboxylate + Pyruvate in the cytosol. 2-succinyl-6-hydroxy-2,4-cyclohexadiene 1-carboxylate synthase (EC 4.2.99.20), encoded by k141_50_6. Rhea 25597, 25598; KEGG R08166; MetaNetX MNXR111742.
- 2-Succinyl-6-hydroxy-2,4-cyclohexadiene-1-carboxylate -> H2O + O-Succinylbenzoate in the cytosol. O-succinylbenzoate-CoA synthase (EC 4.2.1.113), no gene assigned. Rhea 10196, 10197; KEGG R04031; MetaNetX MNXR108605.
- ATP + CoA + O-Succinylbenzoate -> AMP + Diphosphate + O-Succinylbenzoyl-CoA in the cytosol. O-succinylbenzoate-CoA ligase (EC 6.2.1.26), encoded by k141_49_73. Rhea 17009, 17010; KEGG R04030; MetaNetX MNXR104612.
- O-Succinylbenzoyl-CoA -> CoA + 1,4-Dihydroxy-2-naphthoate in the cytosol. Naphthoate synthase (EC 4.1.3.36), no gene assigned. Rhea 15525, 15526; KEGG R04150; MetaNetX MNXR102012.
- H2O + O-Phospho-4-hydroxy-L-threonine -> 4-Hydroxy-L-threonine + Phosphate in the cytosol. 4-Hydroxy-L-threonine synthase (EC 4.2.3.1), encoded by k141_56_29. Rhea 30659, 30660; KEGG R05086; MetaNetX MNXR95024.
- ATP + L-Cysteine + 1-deoxy-D-xylulose 5-phosphate + L-Tyrosine -> 4-Hydroxy-benzyl alcohol + 4-Methyl-5-(2-phosphoethyl)-thiazole + L-Alanine + AMP + CO2 + H2O + H+ + Diphosphate in the cytosol. Thiazole phosphate synthesis, no gene assigned. MetaNetX MNXR104858.
- 2-Methyl-4-amino-5-hydroxymethylpyrimidine diphosphate + 4-Methyl-5-(2-phosphoethyl)-thiazole + H+ -> Diphosphate + Thiamin monophosphate in the cytosol. Thiamine-phosphate diphosphorylase (EC 2.5.1.3), no gene assigned. Rhea 22328, 22329; KEGG R03223; MetaNetX MNXR104908.
- ATP + Thiamin monophosphate -> ADP + Thiamine diphosphate in the cytosol. Thiamine-phosphate kinase (EC 2.7.4.16), encoded by k141_38_7 or k141_43_114 or k141_5_55. Rhea 15913, 15914; KEGG R00617; MetaNetX MNXR104907.
- H2O + Thiamine diphosphate -> H+ + Phosphate + Thiamin monophosphate in the cytosol. Thiamin pyrophosphatase (EC 3.6.1.-, 3.6.1.15), encoded by k141_14_89. Rhea 27998, 27999; KEGG R00615; MetaNetX MNXR104756.
- L-Aspartate + H+ -> Beta-Alanine + CO2 in the cytosol. Aspartate 1-decarboxylase (EC 4.1.1.11, 4.1.1.15), encoded by k141_37_12 or k141_72_114. Rhea 19497, 19498; KEGG R00489; MetaNetX MNXR96077.
- Beta-Alanine + ATP + (R)-Pantoate -> AMP + H+ + (R)-Pantothenate + Diphosphate in the cytosol. Pantothenate synthase (EC 6.3.2.1), encoded by k141_37_13. Rhea 10912, 10913; KEGG R02473; MetaNetX MNXR102345.
- ATP + (R)-Pantothenate -> D-4'-Phosphopantothenate + ADP + H+ in the cytosol. Pantothenate kinase (EC 2.7.1.33), encoded by k141_17_36. Rhea 16373, 16374; KEGG R03018; MetaNetX MNXR103050.
- D-4'-Phosphopantothenate + CTP + L-Cysteine -> N-((R)-4-Phosphopantothenoyl)-L-cysteine + CMP + H+ + Diphosphate in the cytosol. Phosphopantothenate-cysteine ligase (EC 6.3.2.5), encoded by k141_43_73. Rhea 19397, 19398; KEGG R04231; MetaNetX MNXR103119.
- N-((R)-4-Phosphopantothenoyl)-L-cysteine + H+ -> CO2 + Pantetheine 4'-phosphate in the cytosol. Phosphopantothenoylcysteine decarboxylase (EC 4.1.1.36), encoded by k141_43_73. Rhea 16793, 16794; KEGG R03269; MetaNetX MNXR103098.
- ATP + H+ + Pantetheine 4'-phosphate -> Dephospho-CoA + Diphosphate in the cytosol. Pantetheine-phosphate adenylyltransferase (EC 2.7.7.3), encoded by k141_57_109. Rhea 19801, 19802; KEGG R03035; MetaNetX MNXR95892.
- ATP + Dephospho-CoA -> ADP + CoA + H+ in the cytosol. Dephospho-CoA kinase (EC 2.7.1.24), encoded by k141_72_205. Rhea 18245, 18246; KEGG R00130; MetaNetX MNXR97762.
- L-Aspartate + Ubiquinone-8 -> H+ + Iminoaspartate + Ubiquinol-8 in the cytosol. L-aspartate oxidase, encoded by k141_43_91. Rhea 28683, 28684; MetaNetX MNXR96091.
- Dihydroxyacetone phosphate + Iminoaspartate -> 2 H2O + Phosphate + Quinolinate in the cytosol. Quinolinate synthase (EC 2.5.1.72), encoded by k141_14_101. Rhea 25888, 25889; KEGG R04292; MetaNetX MNXR103400.
- 2 H+ + 5-Phospho-alpha-D-ribose 1-diphosphate + Quinolinate -> CO2 + Nicotinate D-ribonucleotide + Diphosphate in the cytosol. Nicotinate-nucleotide diphosphorylase (carboxylating) (EC 2.4.2.19), encoded by k141_24_9. Rhea 12733, 12734; KEGG R03348; MetaNetX MNXR101980.
- L-Aspartate + Menaquinone 8 -> H+ + Iminoaspartate + Menaquinol 8 in the cytosol. L-aspartate oxidase, encoded by k141_43_91. Rhea 29191, 29192; MetaNetX MNXR96092.
- L-Aspartate + Fumarate -> H+ + Iminoaspartate + Succinate in the cytosol. L-aspartate oxidase (EC 1.5.99), encoded by k141_43_91. Rhea 30043, 30044; MetaNetX MNXR96093.
- L-Aspartate + O2 -> Hydrogen peroxide + H+ + Iminoaspartate in the cytosol. L-aspartate oxidase (EC 1.4.3.16), encoded by k141_43_91. Rhea 25876, 25877; KEGG R00481; MetaNetX MNXR96094.
- Chorismate -> 4-Hydroxybenzoate + Pyruvate in the cytosol. Chorismate pyruvate lyase (EC 4.1.3.40), no gene assigned. Rhea 16505, 16506; KEGG R01302; MetaNetX MNXR96711.
- D-Ribulose 5-phosphate -> 3,4-dihydroxy-2-butanone 4-phosphate + Formate in the cytosol. 3,4-Dihydroxy-2-butanone-4-phosphate synthase (EC 4.1.99.12), encoded by k141_49_145. KEGG R07281; MetaNetX MNXR97178.
- 4-(1-D-Ribitylamino)-5-aminouracil + 3,4-dihydroxy-2-butanone 4-phosphate -> 6,7-Dimethyl-8-(1-D-ribityl)lumazine + 2 H2O + Phosphate in the cytosol. Riboflavin synthase (EC 2.5.1.78, 2.5.1.9), encoded by k141_37_52 or k141_75_36 or (k141_37_52 and k141_75_36). KEGG R04457; MetaNetX MNXR97501.
- 2 6,7-Dimethyl-8-(1-D-ribityl)lumazine -> 4-(1-D-Ribitylamino)-5-aminouracil + Riboflavin C17H20N4O6 in the cytosol. Riboflavin synthase (EC 2.5.1.9), encoded by k141_37_52 or k141_75_36 or (k141_37_52 and k141_75_36). Rhea 20772, 20773; KEGG R00066; MetaNetX MNXR103430.
- ATP + Riboflavin C17H20N4O6 -> ADP + FMN C17H19N4O9P + H+ in the cytosol. Riboflavin kinase (EC 2.7.1.26), encoded by k141_37_9 or k141_49_28. Rhea 14357, 14358; KEGG R00549; MetaNetX MNXR103429.
- ATP + FMN C17H19N4O9P + H+ -> FAD + Diphosphate in the cytosol. FMN adenylyltransferase (EC 2.7.7.2), encoded by k141_37_9 or k141_49_28. Rhea 17237, 17238; KEGG R00161; MetaNetX MNXR95501.
- FMN C17H19N4O9P + H+ + NADH -> Reduced FMN + NAD+ in the cytosol. FMN reductase (EC 1.5.1.-, 1.5.1.36, 1.5.1.39, 1.5.1.41, 1.5.1.42), encoded by k141_59_83. Rhea 21620, 21621; KEGG R05705; MetaNetX MNXR99607.
- FMN C17H19N4O9P + H+ + NADPH -> Reduced FMN + NADP+ in the cytosol. FMN reductase (EC 1.5.1.-, 1.5.1.38, 1.5.1.39), encoded by k141_49_112 or k141_59_83. Rhea 21624, 21625; KEGG R05706; MetaNetX MNXR99597.
- D-Erythrose 4-phosphate + H2O + NAD+ <-> 4-Phospho-D-erythronate + 2 H+ + NADH in the cytosol. Erythrose 4-phosphate dehydrogenase (EC 1.2.1.72), encoded by k141_57_29. Rhea 12056, 12057; KEGG R01825; MetaNetX MNXR97842.
- 4-Phospho-D-erythronate + NAD+ <-> H+ + NADH + 2-Oxo-3-hydroxy-4-phosphobutanoate in the cytosol. Erythronate 4-phosphate (4per) dehydrogenase (EC 1.1.1.290), encoded by k141_24_182 or k141_49_117. Rhea 18829, 18830; KEGG R04210; MetaNetX MNXR102495.
- ATP + GDP -> AMP + H+ + Guanosine 3',5'-bis(diphosphate) in the cytosol. GDP diphosphokinase (EC 2.7.6.5), encoded by k141_49_196 or k141_59_141. Rhea 28098, 28099; MetaNetX MNXR100088.
- H2O + Guanosine 3',5'-bis(diphosphate) -> GDP + Diphosphate in the cytosol. Guanosine-3',5'-bis(diphosphate) 3'-diphosphatase (EC 3.1.7.2), encoded by k141_49_196 or k141_49_63. Rhea 14253, 14254; KEGG R00336; MetaNetX MNXR103109.
- Oxidized glutathione + H+ + NADPH <-> 2 Reduced glutathione + NADP+ in the cytosol. Glutathione oxidoreductase (EC 1.8.1.7), encoded by k141_40_1. Rhea 11740, 11741; KEGG R00115; MetaNetX MNXR100098.
- Reduced glutathione + H2O -> Cys Gly + L-Glutamate in the periplasm. Glutathione hydralase (periplasmic) (EC 3.4.19.13), no gene assigned. Rhea 28807, 28808; KEGG R00494; MetaNetX MNXR100136.
- GTP + H2O -> 2-Amino-4-hydroxy-6-(erythro-1,2,3-trihydroxypropyl)dihydropteridine triphosphate + Formate + H+ in the cytosol. GTP cyclohydrolase I (EC 3.5.4.16), encoded by k141_14_90. Rhea 17473, 17474; KEGG R00424; MetaNetX MNXR100453.
- 2-Amino-4-hydroxy-6-(erythro-1,2,3-trihydroxypropyl)dihydropteridine triphosphate + H2O -> Dihydroneopterin monophosphate + H+ + Diphosphate in the cytosol. Dihydroneopterin triphosphate pyrophosphatase (EC 3.6.1.67), encoded by k141_24_214 or k141_5_20 or k141_75_251. Rhea 25302, 25303; KEGG R04638; MetaNetX MNXR97680.
- Dihydroneopterin monophosphate + H2O -> Dihydroneopterin + Phosphate in the cytosol. Dihydroneopterin monophosphate dephosphorylase (EC 3.6.1.-), encoded by k141_24_214 or k141_36_29 or k141_5_20 or k141_75_251. Rhea 25306, 25307; KEGG R04621; MetaNetX MNXR126238.
- Dihydroneopterin <-> 6-hydroxymethyl dihydropterin + Glycolaldehyde in the cytosol. Dihydroneopterin aldolase reversible (EC 4.1.2.25), encoded by k141_8_1. Rhea 10540, 10541; KEGG R03504; MetaNetX MNXR125603.
- 6-hydroxymethyl dihydropterin + ATP -> 6-hydroxymethyl-dihydropterin pyrophosphate + AMP + H+ in the cytosol. 6-hydroxymethyl-dihydropterin pyrophosphokinase (EC 2.7.6.3), encoded by k141_14_162. Rhea 11412, 11413; KEGG R03503; MetaNetX MNXR100694.
- GTP + 3 H2O -> 2,5-Diamino-6-(ribosylamino)-4-(3H)-pyrimidinone 5'-phosphate + Formate + 2 H+ + Diphosphate in the cytosol. GTP cyclohydrolase II (25drapp) (EC 3.5.4.25), encoded by k141_49_145. Rhea 23704, 23705; KEGG R00425; MetaNetX MNXR100455.
- 2,5-Diamino-6-(ribosylamino)-4-(3H)-pyrimidinone 5'-phosphate + H2O + H+ -> 5-Amino-6-(5'-phosphoribosylamino)uracil + Ammonium in the cytosol. Diaminohydroxyphosphoribosylaminopryrimidine deaminase (25drapp) (EC 3.5.4.26), no gene assigned. Rhea 21868, 21869; KEGG R03459; MetaNetX MNXR97435.
- 5-Amino-6-(5'-phosphoribosylamino)uracil + H+ + NADPH -> 5-Amino-6-(5'-phosphoribitylamino)uracil + NADP+ in the cytosol. 5-amino-6-(5-phosphoribosylamino)uracil reductase (EC 1.1.1.193), encoded by k141_31_35. Rhea 17845, 17846; KEGG R03458; MetaNetX MNXR95898.
- 5-Amino-6-(5'-phosphoribitylamino)uracil + H2O -> 4-(1-D-Ribitylamino)-5-aminouracil + Phosphate in the cytosol. Pyrimidine phosphatase (EC 3.1.3.-, 3.1.3.104), encoded by k141_37_52 and k141_75_36. Rhea 25197, 25198; KEGG R07280; MetaNetX MNXR96145.
- ATP + GTP -> AMP + Guanosine 3'-diphosphate 5'-triphosphate + H+ in the cytosol. GTP diphosphokinase (EC 2.7.6.5), encoded by k141_49_196 or k141_59_141. Rhea 22088, 22089; KEGG R00429; MetaNetX MNXR100457.
- Guanosine 3'-diphosphate 5'-triphosphate + H2O -> GTP + Diphosphate in the cytosol. Guanosine 3'-diphosphate 5'-triphosphate 3'-diphosphatase (EC 3.1.7.2), encoded by k141_49_196 or k141_49_63. Rhea 33055, 33056; MetaNetX MNXR100094.
- Chorismate <-> Isochorismate in the cytosol. Isochorismate synthase (EC 5.4.4.2), no gene assigned. Rhea 18985, 18986; KEGG R01717; MetaNetX MNXR100784.
- ATP + L-Threonine -> ADP + H+ + L-Threonine O-3-phosphate in the cytosol. L threonine kinase (EC 2.7.1.177), encoded by k141_49_218. Rhea 33707, 33708; KEGG R06531; MetaNetX MNXR101251.
- 3-Methyl-2-oxobutanoate + H2O + 5,10-Methylenetetrahydrofolate -> 2-Dehydropantoate + 5,6,7,8-Tetrahydrofolate in the cytosol. 3-methyl-2-oxobutanoate hydroxymethyltransferase (EC 2.1.2.11), encoded by k141_36_16. Rhea 11824, 11825; KEGG R01226; MetaNetX MNXR101702.
- 2-Dehydropantoate + H+ + NADPH -> NADP+ + (R)-Pantoate in the cytosol. 2-dehydropantoate 2-reductase (EC 1.1.1.169), encoded by k141_56_34. Rhea 16233, 16234; KEGG R02472; MetaNetX MNXR97779.
- H2O + NAD+ -> AMP + 2 H+ + NMN in the cytosol. NAD diphosphatase (EC 3.6.1.22, 3.6.1.9), encoded by k141_52_3 or k141_72_160. Rhea 11800, 11801; KEGG R00103; MetaNetX MNXR101861.
- ATP + H+ + NMN -> NAD+ + Diphosphate in the cytosol. Nicotinamide-nucleotide adenylyltransferase (EC 2.7.7.1, 2.7.7.18), encoded by k141_49_163. Rhea 21360, 21361; KEGG R00137; MetaNetX MNXR95841.
- H2O + NMN -> Ammonium + Nicotinate D-ribonucleotide in the cytosol. Nicotinamide-nucleotide amidase (EC 3.5.1.42), encoded by k141_24_184. Rhea 12400, 12401; KEGG R02322; MetaNetX MNXR101969.
- ATP + NAD+ -> ADP + H+ + NADP+ in the cytosol. NAD kinase (EC 2.7.1.23), encoded by k141_50_16. Rhea 18629, 18630; KEGG R00104; MetaNetX MNXR101882.
- H2O + NAD+ -> ADPribose + H+ + Nicotinamide in the cytosol. NAD nucleosidase (EC 3.2.2.5, 3.2.2.6, 3.5.1.-), no gene assigned. Rhea 16301, 16302; KEGG R00102; MetaNetX MNXR101888.
- ATP + Deamino-NAD+ + Ammonium -> AMP + H+ + NAD+ + Diphosphate in the cytosol. NAD synthase (nh3) (EC 6.3.1.5, 6.3.5.1), encoded by k141_32_33 or k141_5_44. Rhea 21188, 21189; KEGG R00189; MetaNetX MNXR101897.
- 5-amino-1-(5-phospho-D-ribosyl)imidazole + H2O + NAD+ -> 4-Amino-2-methyl-5-phosphomethylpyrimidine + 2 Formate + 3 H+ + NADH in the cytosol. 4-amino-2-methyl-5-phosphomethylpyrimidine synthetase, no gene assigned. MetaNetX MNXR142626.
- 4-Amino-2-methyl-5-phosphomethylpyrimidine + ATP -> 2-Methyl-4-amino-5-hydroxymethylpyrimidine diphosphate + ADP in the cytosol. Phosphomethylpyrimidine kinase (EC 2.7.4.7), no gene assigned. MetaNetX MNXR143305.

Genes: k141_56_29, k141_14_104, k141_42_6, k141_18_58, k141_59_88, k141_31_35, k141_37_12, k141_72_114, k141_43_91, k141_37_37, k141_49_145, k141_18_57, k141_24_133, k141_24_134, k141_72_204, k141_75_297, k141_49_71, k141_59_185, k141_8_1, k141_59_195, k141_75_227, k141_43_121, k141_75_302, k141_24_214, k141_36_29, k141_5_20, k141_75_251, k141_72_205, k141_56_34, k141_72_190, k141_75_185, k141_57_29, k141_37_9, k141_49_28, k141_59_83, k141_49_112, k141_49_196, k141_59_141, k141_49_63, k141_36_19, k141_36_35, k141_50_15, k141_40_1, k141_14_90, k141_14_162, k141_49_218, k141_75_218, k141_78_9, k141_37_20, k141_36_16, k141_52_3, k141_72_160, k141_50_16, k141_32_33, k141_5_44, k141_49_163, k141_24_184, k141_24_9, k141_49_160, k141_17_23, k141_37_13, k141_50_17, k141_75_11, k141_24_182, k141_49_117, k141_37_52, k141_75_36, k141_17_36, k141_43_73, k141_57_109, k141_14_101, k141_50_6, k141_49_73, k141_14_89, k141_38_7, k141_43_114, k141_5_55